Pathway: Degradation of aromatic compounds - Uloborus diversus
KEGG pathway udv01220
Organism: Uloborus diversus (Eukaryotes > Animals > other Arthropods > Chelicerates)
Genes are placed on KEGG's reference pathway by orthology. The organism may not use every step.
Only part of this genome's gene assignments is listed here.
Class: Pathway map

[Reactions]
* epsilon-Caprolactone => 6-Hydroxyhexanoic acid. epsilon-Caprolactone + H2O <=> 6-Hydroxyhexanoic acid (R03751, EC 3.1.1.17). Catalysed by gluconolactonase: 129218127.
* 6-Hydroxyhexanoic acid => Adipate semialdehyde. 6-Hydroxyhexanoic acid + NADP+ <=> Adipate semialdehyde + NADPH + H+ (R05231, EC 1.1.1.2). Catalysed by alcohol dehydrogenase (NADP+): 129222620, 129227672, 129228704, 129228706.
* 1-Hydroxymethylnaphthalene => 1-Naphthaldehyde. 1-Hydroxymethylnaphthalene + NAD+ <=> 1-Naphthaldehyde + NADH + H+ (R06917, EC 1.1.1.1). Catalysed by S-(hydroxymethyl)glutathione dehydrogenase / alcohol dehydrogenase: Fdh (129228124), 129230261, 129230692, 129230693.
* (2-Naphthyl)methanol => 2-Naphthaldehyde. (2-Naphthyl)methanol + NAD+ <=> 2-Naphthaldehyde + NADH + H+ (R06927, EC 1.1.1.1). Catalysed by S-(hydroxymethyl)glutathione dehydrogenase / alcohol dehydrogenase: Fdh, 129230261, 129230692, 129230693.
